AGORA2 Enterococcus faecium UAA718: Inositol phosphate metabolism
Organism: Enterococcus faecium UAA718
3 reactions and 1 gene.

1. Myo-Inositol 1-Phosphatase, EC 3.1.3.25
   H2O + 1D-myo-inositol 1-phosphate(2-) => myo-inositol + phosphate  (cytosol)
   Genes: SK5_RS14840
   Rhea 27673; KEGG R01185; MetaNetX MNXR101570

2. Myo-Inositol 3-Phosphatase, EC 3.1.3.25
   H2O + 1D-myo-inositol 3-phosphate(2-) => myo-inositol + phosphate  (cytosol)
   Genes: SK5_RS14840
   Rhea 30742; KEGG R01187; MetaNetX MNXR101574

3. Myo-Inositol 4-Phosphatase, EC 3.1.3.25
   H2O + 1D-myo-inositol 4-phosphate(2-) => myo-inositol + phosphate  (cytosol)
   Genes: SK5_RS14840
   Rhea 30738; KEGG R01186; MetaNetX MNXR101579